Pathway: beta-Alanine metabolism - Serratia marcescens subsp. marcescens Db11
KEGG pathway smac00410
Organism: Serratia marcescens subsp. marcescens Db11 (Prokaryotes > Bacteria > Enterobacteria > Serratia)
Projected from a reference pathway through KEGG orthologs, so not all of it need apply to this organism.
Class: Metabolism > Metabolism of other amino acids

Reactions:
- Propenoyl-CoA <=> 3-Hydroxypropionyl-CoA. 3-Hydroxypropionyl-CoA <=> Propenoyl-CoA + H2O (R03045, EC 4.2.1.17). Catalysed by enoyl-CoA hydratase: paaF (SMDB11_2351); 3-hydroxyacyl-CoA dehydrogenase / enoyl-CoA hydratase / 3-hydroxybutyryl-CoA epimerase: fadJ (SMDB11_2771); 3-hydroxyacyl-CoA dehydrogenase / enoyl-CoA hydratase / 3-hydroxybutyryl-CoA epimerase / enoyl-CoA isomerase: fadB (SMDB11_4358).
- 3-Oxopropanoate => Acetyl-CoA. 3-Oxopropanoate + CoA + NAD+ <=> Acetyl-CoA + CO2 + NADH + H+ (R00705, EC 1.2.1.18, 1.2.1.27). Catalysed by malonate-semialdehyde dehydrogenase (acetylating) / methylmalonate-semialdehyde dehydrogenase: SMDB11_4682, SMDB11_3907.
- 3-Oxopropanoate => Acetyl-CoA. 3-Oxopropanoate + CoA + NADP+ <=> Acetyl-CoA + CO2 + NADPH + H+ (R00706, EC 1.2.1.18). Catalysed by malonate-semialdehyde dehydrogenase (acetylating) / methylmalonate-semialdehyde dehydrogenase: SMDB11_4682, SMDB11_3907.
- 3-Oxopropanoate <=> beta-Alanine. L-Alanine + 3-Oxopropanoate <=> Pyruvate + beta-Alanine (R00907, EC 2.6.1.18). Catalysed by beta-alanine--pyruvate transaminase: SMDB11_4683.
- beta-Alanine <=> 3-Oxopropanoate. beta-Alanine + 2-Oxoglutarate <=> 3-Oxopropanoate + L-Glutamate (R00908, EC 2.6.1.19). Catalysed by 4-aminobutyrate aminotransferase: puuE (SMDB11_3545).
- beta-Alanine => Pantothenate. ATP + (R)-Pantoate + beta-Alanine <=> AMP + Diphosphate + Pantothenate (R02473, EC 6.3.2.1). Catalysed by pantoate--beta-alanine ligase: panC (SMDB11_3404).
- L-Aspartate => beta-Alanine. L-Aspartate <=> beta-Alanine + CO2 (R00489, EC 4.1.1.11). Catalysed by aspartate 1-decarboxylase: panD (SMDB11_3405).
- 3-Ureidopropionate <=> beta-Alanine. 3-Ureidopropionate + H2O <=> beta-Alanine + CO2 + Ammonia (R00905, EC 3.5.1.6). Catalysed by beta-ureidopropionase / N-carbamoyl-L-amino-acid hydrolase: SMDB11_1800.
- 3-Aminopropanal => beta-Alanine. 3-Aminopropanal + NAD+ + H2O <=> beta-Alanine + NADH + H+ (R00904, EC 1.2.1.3). Catalysed by aldehyde dehydrogenase (NAD+): SMDB11_1578.
- Spermidine => 1,3-Diaminopropane + 4-Aminobutyraldehyde. Spermidine + Oxygen + H2O <=> 1,3-Diaminopropane + 4-Aminobutyraldehyde + Hydrogen peroxide (R01914, EC 1.5.99.6). Catalysed by spermidine dehydrogenase: SMDB11_3029.
- 4-Aminobutyraldehyde => 4-Aminobutanoate. 4-Aminobutyraldehyde + NAD+ + H2O <=> 4-Aminobutanoate + NADH + H+ (R02549, EC 1.2.1.19, 1.2.1.3). Catalysed by aldehyde dehydrogenase (NAD+): SMDB11_1578; aminobutyraldehyde dehydrogenase: SMDB11_3030, SMDB11_3035.
